Pathway: Toluene degradation - Enterobacter sp. ODB01
KEGG pathway end00623
Organism: Enterobacter sp. ODB01 (Prokaryotes > Bacteria > Enterobacteria > Enterobacter)
The steps and any description are KEGG's general ones. This genome's genes are matched to them by orthology.
Class: Metabolism > Xenobiotics biodegradation and metabolism

Reactions
  3-Chloro-2-methyldienelactone => 3-Chloro-2-methylmaleylacetate. 3-Chloro-2-methyldienelactone + H2O <=> 3-Chloro-2-methylmaleylacetate (R09220, EC 3.1.1.45). Catalysed by carboxymethylenebutenolidase: A4308_06115.
  2-Chloro-5-methyl-cis-dienelactone => 2-Chloro-5-methylmaleylacetate. 2-Chloro-5-methyl-cis-dienelactone + H2O <=> 2-Chloro-5-methylmaleylacetate (R09222, EC 3.1.1.45). Catalysed by carboxymethylenebutenolidase: A4308_06115.
